One subsystem of blankName (saracardoso/Metabolic_Models), a genome-scale metabolic model of Homo sapiens: 12 reactions and 9 genes.

1. MAR07128, EC 2.7.7.4
   ATP + H+ + selenate => adenylylselenate + PPi  (cytosol)
   Genes: PAPSS1 or PAPSS2
   KEGG R04929; MetaNetX MNXR104310, MNXR109227 Closed in the default model.

2. MAR07129, EC 2.7.1.25
   adenylylselenate + ATP => 3-phosphoadenylylselenate + ADP + H+  (cytosol)
   Genes: PAPSS1 or PAPSS2
   KEGG R04928; MetaNetX MNXR109226, MNXR95491 Closed in the default model.

3. MAR07130
   3-phosphoadenylylselenate + NADPH => H+ + NADP+ + PAP + selenite  (cytosol)
   KEGG R04940; MetaNetX MNXR109237 Closed in the default model.

4. MAR07131, EC 1.8.1.9
   4 H+ + 3 NADPH + selenite => 3 H2O + 3 NADP+ + selenide  (cytosol)
   Genes: TXNRD2 or TXNRD3 or TXNRD1
   KEGG R03596; MetaNetX MNXR108282 Closed in the default model.

5. MAR07133, EC 4.4.1.16
   alanine + H+ + pyridoxal-phosphate + selenide => pyridoxine-phosphate + selenocysteine  (cytosol)
   Genes: SCLY
   KEGG R03599; MetaNetX MNXR104312, MNXR108284 Closed in the default model.

6. MAR07137, EC 4.4.1.1
   H2O + selenomethionine <=> 2-oxobutyrate + H+ + methaneselenol + NH3  (cytosol)
   Genes: CTH
   KEGG R04770; MetaNetX MNXR109104

7. MAR07140, EC 2.1.1.9
   H+ + SAH + se-methyl-L-selenocysteine => SAM + selenocysteine  (cytosol)
   KEGG R04931; MetaNetX MNXR109228 Closed in the default model.

8. MAR07141, EC 4.4.1.16
   H2O + se-methyl-L-selenocysteine => H+ + methaneselenol + NH3 + pyruvate  (cytosol)
   Genes: SCLY
   KEGG R09366; MetaNetX MNXR112795 Closed in the default model.

9. MAR07647, EC 1.4.3.3
   D-alanine + H2O + O2 => H+ + H2O2 + NH3 + pyruvate  (peroxisome)
   Genes: DAO
   KEGG R05861; MetaNetX MNXR97134 Closed in the default model.

10. MAR08689, EC 1.4.3.3
   D-arginine + H2O + O2 => 5-guanidino-2-oxopentanoate + H+ + H2O2 + NH3  (peroxisome)
   Genes: DAO
   KEGG R02923; MetaNetX MNXR97151

11. MAR08690, EC 1.4.3.3
   D-ornithine + H2O + O2 => 5-amino-2-oxopentanoic acid + H+ + H2O2 + NH3  (peroxisome)
   Genes: DAO
   KEGG R02457; MetaNetX MNXR97763

12. MAR13083
   H+ + hypotaurine + NADH + O2 => H2O + NAD+ + taurine  (cytosol)
   Genes: FMO1
   Evidence: PMID 32156684

Subsystem: Metabolism of other amino acids